Citric Acid Cycle in Homo sapiens
Subsystem of T_47D_Zielinski_2017_core (PhysiCelldFBA/dfba_sbml_models), a genome-scale metabolic model of Homo sapiens. It holds 10 reactions and 18 genes.
The model file names no subsystems; reactions are grouped by the subsystem or pathway that their identifiers have in BiGG, VMH, KEGG or MetaCyc, so a group may be only a fragment of its pathway.

- ATP + Citrate + Coenzyme A -> Acetyl-CoA + ADP + Oxaloacetate + Phosphate in the cytosol. ATP-Citrate lyase (EC 2.3.3.8, 4.1.3.6), encoded by ACLY or ACLY.
- H+ + Nicotinamide adenine dinucleotide - reduced + Oxaloacetate -> L-Malate + Nicotinamide adenine dinucleotide in the cytosol. malate dehydrogenase (EC 1.1.1.299, 1.1.1.37), encoded by MDH1B or MDH1.
- Coenzyme A + GTP + Succinate <-> GDP + Phosphate + Succinyl-CoA in the mitochondrion. Succinate--CoA ligase (GDP-forming) (EC 6.2.1.4), encoded by SUCLG2 and SUCLG1.
- Ubiquinone-10 + Succinate -> Fumarate + Ubiquinol-10 in the mitochondrion. Succinate dehydrogenase (EC 1.3.5.1), encoded by SI or MGAM.
- Fumarate + H2O <-> L-Malate in the mitochondrion. fumarase, mitochondrial (EC 4.2.1.2), encoded by FH.
- L-Malate + Nicotinamide adenine dinucleotide <-> H+ + Nicotinamide adenine dinucleotide - reduced + Oxaloacetate in the mitochondrion. malate dehydrogenase, mitochondrial (EC 1.1.1.299, 1.1.1.37), encoded by MDH2.
- Acetyl-CoA + H2O + Oxaloacetate -> Citrate + Coenzyme A + H+ in the mitochondrion. citrate synthase (EC 2.3.3.1, 2.3.3.16, 2.3.3.3), encoded by CS or CS.
- Citrate <-> Isocitrate in the mitochondrion. Aconitate hydratase (EC 4.2.1.3), encoded by ACO2.
- Isocitrate + Nicotinamide adenine dinucleotide -> 2-Oxoglutarate + CO2 + Nicotinamide adenine dinucleotide - reduced in the mitochondrion. Isocitrate dehydrogenase (NAD+) (EC 1.1.1.286, 1.1.1.41), encoded by (IDH3A and IDH3B and IDH3G) or (IDH3A and IDH3B and IDH3G) or (IDH3A and IDH3B and IDH3G) or (IDH3A and IDH3B and IDH3G) or (IDH3A and IDH3B and IDH3G) or (IDH3A and IDH3B and IDH3G).
- 2-Oxoglutarate + Coenzyme A + Nicotinamide adenine dinucleotide -> CO2 + Nicotinamide adenine dinucleotide - reduced + Succinyl-CoA in the mitochondrion. 2-oxoglutarate dehydrogenase (EC 1.2.1.52, 1.2.4.2, 1.8.1.4), encoded by (DLD and PDHX and DLST and OGDH) or (DLD and PDHX and DLST and OGDH).